One subsystem of AGORA2 Escherichia coli P0299483 1, a genome-scale metabolic model of Escherichia coli P0299483 1, version 2.01: 18 reactions and 18 genes.

1. D-Fructose 1-Phosphate D-Glyceraldehyde-3-Phosphate-Lyase, EC 4.1.2.13
   D-Fructose 1-phosphate <-> Dihydroxyacetone phosphate + D-Glyceraldehyde  (cytosol)
   Genes: ECP02994831_RS17470
   Rhea 30854; KEGG R02568; MetaNetX MNXR99460

2. L-fuculose 1-phosphate aldolase, EC 4.1.2.17
   L-Fuculose 1-phosphate <-> Dihydroxyacetone phosphate + (S)-lactaldehyde  (cytosol)
   Genes: ECP02994831_RS16765
   MetaNetX MNXR82812

3. Rhamnulose-1-phosphate aldolase, EC 4.1.2.19
   L-Rhamnulose 1-phosphate <-> Dihydroxyacetone phosphate + (S)-lactaldehyde  (cytosol)
   Genes: ECP02994831_RS23035
   MetaNetX MNXR84117

4. L-fucose isomerase, EC 5.3.1.25
   L-fucose <-> L-fuculose  (cytosol)
   Genes: ECP02994831_RS16775
   MetaNetX MNXR2192

5. L-fuculokinase, EC 2.7.1.51
   ATP + L-fuculose -> ADP + L-Fuculose 1-phosphate + H+  (cytosol)
   Genes: ECP02994831_RS16780
   MetaNetX MNXR2193

6. Hexokinase (D-Mannose:ATP), EC 2.7.1.1, 2.7.1.7
   ATP + D-Mannose -> ADP + H+ + D-Mannose 6-phosphate  (cytosol)
   Rhea 11031; KEGG R01326; MetaNetX MNXR95795

7. Mannose-6-Phosphate Isomerase, EC 5.3.1.8
   D-Mannose 6-phosphate <-> D-Fructose 6-phosphate  (cytosol)
   Genes: ECP02994831_RS11755 or ECP02994831_RS09565 or ECP02994831_RS11850
   KEGG R01819; MetaNetX MNXR101382

8. mannitol-1-phosphate 5-dehydrogenase, EC 1.1.1.17
   D-Mannitol 1-phosphate + NAD+ <-> D-Fructose 6-phosphate + H+ + NADH  (cytosol)
   Genes: ECP02994831_RS21190
   MetaNetX MNXR83262

9. sorbitol-6-phosphate dehydrogenase, EC 1.1.1.140
   NAD+ + D-Sorbitol 6-phosphate <-> D-Fructose 6-phosphate + H+ + NADH  (cytosol)
   Genes: ECP02994831_RS16240
   MetaNetX MNXR84172

10. Phosphomannomutase, EC 5.4.2.8
   D-Mannose 1-phosphate <-> D-Mannose 6-phosphate  (cytosol)
   Genes: ECP02994831_RS11750 or ECP02994831_RS11845
   Rhea 11143; KEGG R01818; MetaNetX MNXR101729

11. Mannose-1-Phosphate Guanylyltransferase (GDP), EC 2.7.7.22
   GDP + H+ + D-Mannose 1-phosphate -> GDP-alpha-D-mannose(2-) + phosphate  (cytosol)
   Genes: ECP02994831_RS11755 or ECP02994831_RS11850
   Rhea 12908; KEGG R00883; MetaNetX MNXR101376

12. GDP-D-Mannose Dehydratase, EC 4.2.1.47
   GDP-alpha-D-mannose(2-) -> GDP-4-dehydro-6-deoxy-alpha-D-mannose(2-) + H2O  (cytosol)
   Genes: ECP02994831_RS11870
   Rhea 23823; KEGG R00888; MetaNetX MNXR100377

13. GDP-L-Fucose Synthase, EC 1.1.1.271
   GDP-4-dehydro-6-deoxy-alpha-D-mannose(2-) + H+ + NADPH -> GDP-L-fucose(2-) + NADP+  (cytosol)
   Genes: ECP02994831_RS11865
   Rhea 18888; KEGG R05692; MetaNetX MNXR100108

14. Alpha-galactosidase (EC 3.2.1.22)
   H2O + mannotriose (beta-1,4) <-> D-Galactose + Melibiose  (cytosol)
   Genes: ECP02994831_RS24005
   MetaNetX MNXR79744

15. L-rhamnose isomerase, EC 5.3.1.14
   L-Rhamnose <-> L-Rhamnulose  (cytosol)
   Genes: ECP02994831_RS23040
   MetaNetX MNXR4630

16. rhamnulokinase, EC 2.7.1.5
   ATP + L-Rhamnulose -> ADP + H+ + L-Rhamnulose 1-phosphate  (cytosol)
   Genes: ECP02994831_RS23045
   MetaNetX MNXR4631

17. xylose isomerase, EC 5.3.1.5
   D-glucose <-> D-Fructose  (cytosol)
   Genes: ECP02994831_RS20995
   MetaNetX MNXR93649

18. Hexokinase (D-Fructose:ATP), EC 2.7.1.1, 2.7.1.4
   ATP + D-Fructose -> ADP + D-Fructose 6-phosphate + H+  (cytosol)
   KEGG R00867; MetaNetX MNXR100614

Genes: ECP02994831_RS17470, ECP02994831_RS16775, ECP02994831_RS16780, ECP02994831_RS16765, ECP02994831_RS11865, ECP02994831_RS11870, ECP02994831_RS21190, ECP02994831_RS11755, ECP02994831_RS11850, ECP02994831_RS09565, ECP02994831_RS24005, ECP02994831_RS11750, ECP02994831_RS11845, ECP02994831_RS23040, ECP02994831_RS23045, ECP02994831_RS23035, ECP02994831_RS16240, ECP02994831_RS20995

Subsystem: Fructose and mannose metabolism